Organism: Campylobacter jejuni subsp. jejuni M1
Category: Metabolite Pathway / Metabolic
Propagated by homology from SMP0002057

Summary
This pathway demonstrates the biosynthesis of tetrahydromonapterin in E.coli. However, it is still unclear about biological role of tetrahydromonapterin. GTP cyclohydrolase 1 generates formic acid and 7,8-dihydroneopterin 3'-triphosphate with cofactor GTP and water. 7,8-dihydroneopterin 3'-triphosphate is converted to dihydromonapterin-triphosphate by d-erythro-7,8-dihydroneopterin triphosphate epimerase (folX). Later, dihydromonapterin-triphosphate is hydroxylated to dihydromethysticin, and eventually form tetrahydromonapterin via dihydromonapterin reductase (folM) with cofactor NADPH.

Pathway: Tetrahydromonapterin Biosynthesis (SMP0470132)